Ascorbate and aldarate metabolism in an organism or community that the file does not name
Subsystem of 1496.5999.PATRIC.KEGGprot.bhi (csbl/cdifficile_diet_interactions), a genome-scale metabolic model of an organism or community that the file does not name. It holds 5 reactions and 14 genes.
The model file names no subsystems; reactions are grouped by the subsystem or pathway that their identifiers have in BiGG, VMH, KEGG or MetaCyc, so a group may be only a fragment of its pathway.
The model names genes by KEGG entries, such as cdf:CD630_36300. These are probably homologs, not this organism's own genes.

reaction | equation | compartment | EC | gene rule | PMID
rxn07486 | L-Ascorbate + Protein N-pros-phosphohistidine <-> L-Ascorbate 6-phosphate + Protein histidine | cytosol | 2.7.1.69 | cdf:CD630_36300 or pih:UB51_09680 or crn:CAR_c15250 or sga:GALLO_2114 or bcir:C2I06_15950 or stb:SGPB_1907 or pdf:CD630DERM_25530 or cdf:CD630_25550 or cdf:CD630_36290 or dpm:FNV33_02195 | -
D-Glucuronolactone:NAD+ oxidoreductase | Glucurone + 2 H2O + NAD <-> D-Glucarate + NADH + 3 H+ | cytosol | 1.2.1.3 | cdf:CD630_22060 | -
L-Galactose:Nad+ 1-Oxidoreductase | L-Galactose + NAD <-> L-Galactono-1,4-lactone + NADH + H+ | cytosol | 1.1.1.122, 1.1.1.316 | rxy:Rxyl_3006 or pbk:Back11_08380 | -
5-Dehydro-4-deoxy-D-glucarate tartronate-semialdehyde-lyase | 5-Dehydro-4-deoxy-D-glucarate <-> Pyruvate + Tartronate semialdehyde | cytosol | 4.1.2.20 | cdc:CD196_1881 | -
rxn02346 | Pyruvate + Tartronate semialdehyde <-> 2-Dehydro-3-deoxy-D-glucarate | cytosol | 4.1.2.20 | cdc:CD196_1881 | -